Ustilago Maydis Genome-Scale Metabolic Model (iAMB-RWTH-Aachen/Ustilago_maydis-GEM): L-isoleucine degradation I
Organism: Mycosarcoma maydis
4 reactions and 4 genes.

reaction | equation | compartment | EC | gene rule | PMID
TIGLYLCOA-HYDROXY-RXN: (2S,3S)-3-Hydroxy-2-methylbutanoyl-CoA hydro-liase | (E)-2-methylcrotonoyl-CoA + H2O → 2-methyl-3-hydroxybutyryl-CoA | cytoplasm | 4.2.1.17 | (um10273) or (um10038) | -
_1.1.1.178-RXN: 1.1.1.178-RXN | NAD+ + 2-methyl-3-hydroxybutyryl-CoA → H+ + NADH + 2-methylacetoacetyl-CoA | cytoplasm | 1.1.1.178 | um10038 | -
METHYLACETOACETYLCOATHIOL-RXN: Propanoyl-CoA:acetyl-CoA C-acyltransferase | 2-methylacetoacetyl-CoA + CoA → propionyl-CoA + acetyl-CoA | cytoplasm | 2.3.1.9 | um03571 | -
_2KETO-3METHYLVALERATE-RXN: 2KETO-3METHYLVALERATE-RXN | (S)-3-methyl-2-oxopentanoate + NAD+ + CoA → 2-methylbutanoyl-CoA + NADH + CO2 | cytoplasm | 1.2.1.- | um02461 | -